One subsystem of Lucifera_butyrica_model (morganerobert/Lucifera-Butyrica-GEM), a genome-scale metabolic model of an organism or community that the file does not name: 3 reactions.
The model file names no subsystems; reactions are grouped by the subsystem or pathway that their identifiers have in BiGG, VMH, KEGG or MetaCyc, so a group may be only a fragment of its pathway.

- L-2-Amino-6-oxopimelate → H2O + H+ + tetrahydrodipicolinate in the cytosol. rxn03012 (EC 3.5.99.-), no gene assigned.
- ATP + meso-2,6-Diaminopimelate + UDP-N-acetylmuramoyl-L-alanyl-D-glutamate → H+ + ADP + UDP-N-acetylmuramoyl-L-alanyl-D-gamma-glutamyl-meso-2-6-diaminopimelate + Phosphate in the cytosol. UDP-N-acetylmuramoyl-L-alanyl-D-glutamate:(L)-meso-2,6-diaminoheptanedioate gamma-ligase (ADP-forming) (EC 6.3.2.13), no gene assigned.
- Ala-Ala + ATP + UDP-N-acetylmuramoyl-L-alanyl-D-gamma-glutamyl-meso-2-6-diaminopimelate → H+ + Phosphate + UDP-N-acetylmuramoyl-L-alanyl-D-glutamyl-6-carboxy-L-lysyl-D-alanyl- D-alanine + ADP in the cytosol. UDP-N-acetylmuramoyl-L-alanyl-D-glutamyl-meso-2,6-diaminoheptanedioate:D-alanyl-D-alanine ligase(ADP-forming) (EC 6.3.2.10, 6.3.2.15), no gene assigned.

Subsystem: Lysine biosynthesis